Lipid Metabolism in an organism or community that the file does not name
Subsystem of YH_bin_27_pep (JianfengLiu1/Biohydrogen_GEMs_iMeta), a genome-scale metabolic model of an organism or community that the file does not name. It holds 3 reactions and 1 gene.
The model file names no subsystems; reactions are grouped by the subsystem or pathway that their identifiers have in BiGG, VMH, KEGG or MetaCyc, so a group may be only a fragment of its pathway.

1. BKDA2
   3-Methyl-2-oxobutanoate + Lipoamide -> S-(2-Methylpropanoyl)-dihydrolipoamide + CO2  (cytosol)

2. BKDC
   S-(2-Methylpropanoyl)-dihydrolipoamide + CoA + H+ <-> Dihydrolipoamide + Isobutyryl-CoA  (cytosol)

3. NAD diphosphatase, peroxisomal (NADDPp_1)
   H2O + NAD+ <-> AMP + NMN + 2 H+  (cytosol)
   Genes: YH_bin_27_GM001780